One subsystem of YT_bin_39_pep (JianfengLiu1/Biohydrogen_GEMs_iMeta), a genome-scale metabolic model of an organism or community that the file does not name: 7 reactions and 1 gene.
The model file names no subsystems; reactions are grouped by the subsystem or pathway that their identifiers have in BiGG, VMH, KEGG or MetaCyc, so a group may be only a fragment of its pathway.

1. NADH hydratase
   H2O + Nicotinamide adenine dinucleotide - reduced => (R)-NADHX  (cytosol)
   Genes: none (spontaneous)

2. NADHX epimerase
   Adenosine 5'-(3-{5-[(2S)-5-carbamoyl-2-hydroxy-3,4-dihydropyridin-1-yl]-5-deoxy-?-D-ribofuranosyl} dihydrogen diphosphate) <=> (R)-NADHX  (cytosol)
   Genes: YT_bin_39_GM001835

3. NADHX dehydratase
   ADP + Adenosine 5'-(3-{5-[(2S)-5-carbamoyl-2-hydroxy-3,4-dihydropyridin-1-yl]-5-deoxy-?-D-ribofuranosyl} dihydrogen diphosphate) => AMP + H+ + Nicotinamide adenine dinucleotide - reduced + Phosphate  (cytosol)
   Genes: YT_bin_39_GM001835

4. NADPH hydratase
   H2O + Nicotinamide adenine dinucleotide phosphate - reduced => (R)-NADPHX  (cytosol)
   Genes: none (spontaneous)

5. NADPHX epimerase
   (R)-NADPHX <=> (S)-NADPHX  (cytosol)
   Genes: YT_bin_39_GM001835

6. NADPHX dehydratase
   ADP + (S)-NADPHX => AMP + H+ + Nicotinamide adenine dinucleotide phosphate - reduced + Phosphate  (cytosol)
   Genes: YT_bin_39_GM001835

7. NADPH hydratase
   H2O + Nicotinamide adenine dinucleotide phosphate - reduced => (S)-NADPHX  (cytosol)
   Genes: none (spontaneous)

Subsystem: Metabolite Repair